iDT1294 (zoey-rw/soil_microbe_GEMs): Murein Recycling
Organism: an organism or community that the file does not name
31 reactions and 15 genes.

1. Murein D,D-endopeptidase (murein3px4p) (periplasm) (MDDEP2pp)
   H2O + Two disacharide linked murein units, tripeptide crosslinked tetrapeptide (A2pm->D-ala) (middle of chain) -> Two linked disacharide tetrapeptide and tripeptide murein units (uncrosslinked, middle of chain)  (unknown)
   Genes: RPE_RS14735 or RPE_RS10265 or RPE_RS07005 or RPE_RS05265 or RPE_RS03500

2. Murein lytic transglycosylase (murein4p3p) (periplasm) (MLTGY2pp)
   Two linked disacharide tetrapeptide and tripeptide murein units (uncrosslinked, middle of chain) -> N-Acetyl-D-glucosamine(anhydrous)N-Acetylmuramyl-tetrapeptide + N-Acetyl-D-glucosamine(anhydrous)N-Acetylmuramyl-tripeptide  (unknown)
   Genes: RPE_RS13200

3. N-Acetyl-D-glucosamine(anhydrous)N-Acetylmuramyl-tripeptide amidase (periplasm) (AGM3PApp)
   H2O + N-Acetyl-D-glucosamine(anhydrous)N-Acetylmuramyl-tripeptide -> L-alanine-D-glutamate-meso-2,6-diaminoheptanedioate + N-Acetyl-D-glucosamine(anhydrous)N-Acetylmuramic acid  (unknown)
   Genes: RPE_RS14960

4. Tripeptide (LalaDgluMdap) transport via ABC system (periplasm) (3PEPTabcpp)
   H2O + ATP + L-alanine-D-glutamate-meso-2,6-diaminoheptanedioate -> Phosphate + ADP + H+ + L-alanine-D-glutamate-meso-2,6-diaminoheptanedioate  (unknown)
   Genes: RPE_RS12625

5. UDP-N-acetylmuramate:L-alanyl-gamma-D-glutamyl-meso-diaminopimelate ligase (UM3PL)
   ATP + UDP-N-acetylmuramate + L-alanine-D-glutamate-meso-2,6-diaminoheptanedioate -> Phosphate + UDP-N-acetylmuramoyl-L-alanyl-D-gamma-glutamyl-meso-2,6-diaminopimelate + ADP + H+  (unknown)
   Genes: RPE_RS10550

6. GlcNAc-anhMurNAc transport in via proton symport (periplasm) (AGMt2pp)
   H+ (h_p_u) + N-Acetyl-D-glucosamine(anhydrous)N-Acetylmuramic acid (anhgm_p_u) -> H+ (h_c_u) + N-Acetyl-D-glucosamine(anhydrous)N-Acetylmuramic acid (anhgm_c_u)  (unknown)
   Genes: RPE_RS03480

7. N-Acetyl-D-glucosamine(anhydrous)N-Acetylmuramyl beta -1,4-N-acetylglucosaminidase (AGMH)
   H2O + N-Acetyl-D-glucosamine(anhydrous)N-Acetylmuramic acid <-> 1,6-anhydrous-N-Acetylmuramate + N-Acetyl-D-glucosamine  (unknown)
   Genes: RPE_RS13510

8. N-Acetyl-D-glucosamine(anhydrous)N-Acetylmuramyl-tetrapeptide beta -1,4-N-acetylglucosaminidase (AGM4PH)
   H2O + N-Acetyl-D-glucosamine(anhydrous)N-Acetylmuramyl-tetrapeptide <-> 1,6-anhydrous-N-Acetylmuramyl-tetrapeptide + N-Acetyl-D-glucosamine  (unknown)
   Genes: RPE_RS13510

9. N-Acetyl-D-glucosamine(anhydrous)N-Acetylmuramyl-tripeptide beta -1,4-N-acetylglucosaminidase (AGM3PH)
   H2O + N-Acetyl-D-glucosamine(anhydrous)N-Acetylmuramyl-tripeptide <-> 1,6-anhydrous-N-Acetylmuramyl-tripeptide + N-Acetyl-D-glucosamine  (unknown)
   Genes: RPE_RS13510

10. Anhydrous-N-Acetylmuramyl-tripeptide amidase (AM3PA)
   H2O + 1,6-anhydrous-N-Acetylmuramyl-tripeptide -> 1,6-anhydrous-N-Acetylmuramate + L-alanine-D-glutamate-meso-2,6-diaminoheptanedioate  (unknown)
   Genes: RPE_RS10530

11. 1,6-anhydrous-N-Acetylmuramate kinase (ANHMK)
   H2O + ATP + 1,6-anhydrous-N-Acetylmuramate -> ADP + H+ + N-acetylmuramate 6-phosphate  (unknown)
   Genes: RPE_RS14925

12. Anhydrous-N-Acetylmuramyl-tetrapeptide amidase (AM4PA)
   H2O + 1,6-anhydrous-N-Acetylmuramyl-tetrapeptide -> L-alanine-D-glutamate-meso-2,6-diaminoheptanedioate-D-alanine + 1,6-anhydrous-N-Acetylmuramate  (unknown)
   Genes: RPE_RS10530

13. UDP-N-acetylmuramate:L-alanyl-gamma-D-glutamyl-meso-diaminopimelate-D-alanine ligase (UM4PL)
   ATP + UDP-N-acetylmuramate + L-alanine-D-glutamate-meso-2,6-diaminoheptanedioate-D-alanine -> Phosphate + ADP + H+ + UDP-N-acetylmuramoyl-L-alanyl-D-gamma-glutamyl-meso-2,6-diaminopimelate-D-alanine  (unknown)
   Genes: RPE_RS10550

14. GlcNAc-anhMurNAc tripeptide transport in via proton symport (periplasm) (AGM3Pt2pp)
   H+ (h_p_u) + N-Acetyl-D-glucosamine(anhydrous)N-Acetylmuramyl-tripeptide (anhgm3p_p_u) -> H+ (h_c_u) + N-Acetyl-D-glucosamine(anhydrous)N-Acetylmuramyl-tripeptide (anhgm3p_c_u)  (unknown)
   Genes: RPE_RS14960

15. N-Acetyl-D-glucosamine(anhydrous)N-Acetylmuramyl-tripeptide amidase (AGM3PA)
   H2O + N-Acetyl-D-glucosamine(anhydrous)N-Acetylmuramyl-tripeptide -> N-Acetyl-D-glucosamine(anhydrous)N-Acetylmuramic acid + L-alanine-D-glutamate-meso-2,6-diaminoheptanedioate  (unknown)
   Genes: RPE_RS10530 or RPE_RS14960

16. GlcNAc-anhMurNAc tetrapeptide transport in via proton symport (periplasm) (AGM4Pt2pp)
   H+ (h_p_u) + N-Acetyl-D-glucosamine(anhydrous)N-Acetylmuramyl-tetrapeptide (anhgm4p_p_u) -> H+ (h_c_u) + N-Acetyl-D-glucosamine(anhydrous)N-Acetylmuramyl-tetrapeptide (anhgm4p_c_u)  (unknown)
   Genes: RPE_RS10530

17. N-Acetyl-D-glucosamine(anhydrous)N-Acetylmuramyl-tetrapeptide amidase (AGM4PA)
   H2O + N-Acetyl-D-glucosamine(anhydrous)N-Acetylmuramyl-tetrapeptide -> N-Acetyl-D-glucosamine(anhydrous)N-Acetylmuramic acid + L-alanine-D-glutamate-meso-2,6-diaminoheptanedioate-D-alanine  (unknown)
   Genes: RPE_RS10530

18. N-Acetyl-D-glucosamine(anhydrous)N-Acetylmuramyl-tetrapeptide amidase (periplasm) (AGM4PApp)
   H2O + N-Acetyl-D-glucosamine(anhydrous)N-Acetylmuramyl-tetrapeptide -> L-alanine-D-glutamate-meso-2,6-diaminoheptanedioate-D-alanine + N-Acetyl-D-glucosamine(anhydrous)N-Acetylmuramic acid  (unknown)
   Genes: RPE_RS14960 or RPE_RS10530

19. Tetrapeptide (LalaDgluMdapDala) transport via ABC system (periplasm) (4PEPTabcpp)
   H2O + ATP + L-alanine-D-glutamate-meso-2,6-diaminoheptanedioate-D-alanine -> Phosphate + ADP + H+ + L-alanine-D-glutamate-meso-2,6-diaminoheptanedioate-D-alanine  (unknown)
   Genes: RPE_RS12625

20. Tetrapeptide L,D-carboxypeptidase (periplasm) (4PCPpp)
   H2O + L-alanine-D-glutamate-meso-2,6-diaminoheptanedioate-D-alanine -> D-Alanine + L-alanine-D-glutamate-meso-2,6-diaminoheptanedioate  (unknown)
   Genes: RPE_RS12625

21. N-Acetyl-D-glucosamine(anhydrous)N-Acetylmuramyl-tetrapeptide L,D-carboxypeptidase (periplasmic) (AGM4PCPpp)
   H2O + N-Acetyl-D-glucosamine(anhydrous)N-Acetylmuramyl-tetrapeptide -> D-Alanine + N-Acetyl-D-glucosamine(anhydrous)N-Acetylmuramyl-tripeptide  (unknown)

22. Murein D,D-endopeptidase (murein5px4p) (periplasm) (MDDEP3pp)
   H2O + Two disacharide linked murein units, pentapeptide crosslinked tetrapeptide (A2pm->D-ala) (middle of chain) -> Two linked disacharide pentapeptide and tetrapeptide murein units (uncrosslinked, middle of chain)  (unknown)
   Genes: RPE_RS14735 or RPE_RS10265 or RPE_RS07005 or RPE_RS05265 or RPE_RS03500

23. Murein D,D-endopeptidase (murein4px4px4p) (periplasm) (MDDEP4pp)
   H2O + Three disacharide linked murein units (tetrapeptide crosslinked tetrapeptide (A2pm->D-ala) & tetrapeptide corsslinked tetrapeptide (A2pm->D-ala)) (middle of chain) -> Three disacharide linked murein units (tetrapeptide crosslinked tetrapeptide (A2pm->D-ala), one uncrosslinked tetrapaptide) (middle of chain)  (unknown)
   Genes: RPE_RS14735 or RPE_RS10265 or RPE_RS07005 or RPE_RS05265 or RPE_RS03500

24. Murein lytic transglycosylase (murein4px4p4p) (periplasm) (MLTGY4pp)
   Three disacharide linked murein units (tetrapeptide crosslinked tetrapeptide (A2pm->D-ala), one uncrosslinked tetrapaptide) (middle of chain) -> Two disacharide linked murein units, tetrapeptide corsslinked tetrapeptide (A2pm->D-ala) (middle of chain) + N-Acetyl-D-glucosamine(anhydrous)N-Acetylmuramyl-tetrapeptide  (unknown)
   Genes: RPE_RS13200

25. Murein D,D-endopeptidase (murein4px4p) (periplasm) (MDDEP1pp)
   H2O + Two disacharide linked murein units, tetrapeptide corsslinked tetrapeptide (A2pm->D-ala) (middle of chain) -> Two linked disacharide tetrapeptide murein units (uncrosslinked, middle of chain)  (unknown)
   Genes: RPE_RS14735 or RPE_RS10265 or RPE_RS07005 or RPE_RS05265 or RPE_RS03500

26. Murein lytic transglycosylase (murein4p4p) (periplasm) (MLTGY1pp)
   Two linked disacharide tetrapeptide murein units (uncrosslinked, middle of chain) -> 2 N-Acetyl-D-glucosamine(anhydrous)N-Acetylmuramyl-tetrapeptide  (unknown)
   Genes: RPE_RS13200

27. L-alanyl-gamma-glutamate epimerase (ALAGLUE), EC 5.1.1.20
   L-alanine-D-glutamate <-> L-alanine-L-glutamate  (unknown)
   Genes: RPE_RS07385

28. Murein L,D-endopeptidase (murein3px3p) (periplasm) (MLDEP1pp)
   H2O + Two disacharide linked murein units, tripeptide crosslinked tripeptide (A2pm->A2pm) (middle of chain) -> Two linked disacharide tripeptide murein units (uncrosslinked, middle of chain)  (unknown)

29. Murein lytic transglycosylase (murein3p3p) (periplasm) (MLTGY3pp)
   Two linked disacharide tripeptide murein units (uncrosslinked, middle of chain) -> 2 N-Acetyl-D-glucosamine(anhydrous)N-Acetylmuramyl-tripeptide  (unknown)
   Genes: RPE_RS13200

30. Murein L,D-endopeptidase (murein5px3p) (periplasm) (MLDEP2pp)
   H2O + Two disacharide linked murein units, pentapeptide corsslinked tripeptide (A2pm->A2pm) (middle of chain) -> Two linked disacharide pentapeptide and tripeptide murein units (uncrosslinked, middle of chain)  (unknown)

31. D-alanine-D-alanine dipeptidase (ALAALAD), EC 3.4.13.22
   H2O + D-Alanyl-D-alanine <-> 2 D-Alanine  (unknown)
   Genes: RPE_RS16895